Pathway: One carbon pool by folate - Treponema pallidum subsp. pallidum Mexico A
KEGG pathway tpo00670
Organism: Treponema pallidum subsp. pallidum Mexico A (Prokaryotes > Bacteria > Spirochaetota > Treponema)
Genes are placed on KEGG's reference pathway by orthology. The organism may not use every step.
Class: Metabolism > Metabolism of cofactors and vitamins

C1-unit interconversion, prokaryotes (module M00140, partly present)
1. Tetrahydrofolate <=> 5,10-Methylenetetrahydrofolate. 5,10-Methylenetetrahydrofolate + Glycine + H2O <=> Tetrahydrofolate + L-Serine (R00945, EC 2.1.2.1). Catalysed by glycine hydroxymethyltransferase: glyA (TPAMA_0329).
2. 5,10-Methylenetetrahydrofolate <=> 5,10-Methenyltetrahydrofolate. 5,10-Methylenetetrahydrofolate + NADP+ <=> 5,10-Methenyltetrahydrofolate + NADPH (R01220, EC 1.5.1.5). Catalysed by methylenetetrahydrofolate dehydrogenase (NADP+) / methenyltetrahydrofolate cyclohydrolase: folD (TPAMA_0732).
3. 5,10-Methenyltetrahydrofolate <=> 10-Formyltetrahydrofolate. 5,10-Methenyltetrahydrofolate + H2O <=> 10-Formyltetrahydrofolate + H+ (R01655, EC 3.5.4.9). Catalysed by methylenetetrahydrofolate dehydrogenase (NADP+) / methenyltetrahydrofolate cyclohydrolase: folD.
4. 10-Formyltetrahydrofolate <=> Tetrahydrofolate. Reaction R00943. No gene is listed for this step.

Further reactions
- 5,10-Methylenetetrahydrofolate <=> Tetrahydrofolate. 5,10-Methylenetetrahydrofolate + dUMP + NADPH + H+ <=> Tetrahydrofolate + dTMP + NADP+ (R06613, EC 2.1.1.148). Catalysed by thymidylate synthase (FAD): thyX (TPAMA_1007).
- Folinic acid => 5,10-Methenyltetrahydrofolate. ATP + Folinic acid + H+ <=> ADP + Orthophosphate + 5,10-Methenyltetrahydrofolate (R02301, EC 6.3.3.2). Catalysed by 5-formyltetrahydrofolate cyclo-ligase: TPAMA_0694.
- 10-Formyltetrahydrofolate => Tetrahydrofolate. L-Methionyl-tRNA + 10-Formyltetrahydrofolate <=> Tetrahydrofolate + N-Formylmethionyl-tRNA (R03940, EC 2.1.2.9). Catalysed by methionyl-tRNA formyltransferase: fmt (TPAMA_0756).
